One subsystem of Lactobacillus salivarius strain ZLS006 (Tjmoutinho/Lactobacillus), a genome-scale metabolic model of Ligilactobacillus salivarius: 4 reactions and 4 genes.
The model file names no subsystems; reactions are grouped by the subsystem or pathway that their identifiers have in BiGG, VMH, KEGG or MetaCyc, so a group may be only a fragment of its pathway.

1. L-cysteinylglycine dipeptidase, EC 3.4.11.1, 3.4.11.2, 3.4.11.23
   H2O + Cys-Gly ⇌ Glycine + L-Cysteine  (cytosol)
   Genes: 1624__SBML_DOTOSBML_DOT__peg_._554 or 1624__SBML_DOTOSBML_DOT__peg_._732

2. L-Glutamate:L-cysteine gamma-ligase (ADP-forming), EC 6.3.2.2
   ATP + L-Glutamate + L-Cysteine → ADP + Phosphate + H+ + gamma-Glutamylcysteine  (cytosol)
   Genes: 1624__SBML_DOTOSBML_DOT__peg_._1737

3. glutathione gamma-glutamylaminopeptidase, EC 2.3.2.2, 3.4.19.13
   L-Glutamate + Cys-Gly → H2O + GSH  (cytosol)

4. Thiosulfate:thiol sulfurtransferase, EC 2.8.1.3
   2 GSH + H2S2O3 ⇌ H+ + Sulfite + Oxidized glutathione + H2S  (cytosol)
   Genes: 1624__SBML_DOTOSBML_DOT__peg_._929

Subsystem: Glutathione metabolism